Cardiolipin Biosynthesis CL(10:0/14:0/15:0/i-15:0) (SMP0177467)

Organism: Homo sapiens
Category: Metabolic

Summary
Cardiolipin (CL) is an important component of the inner mitochondrial membrane where it constitutes about 20% of the total lipid composition. It is essential for the optimal function of numerous enzymes that are involved in mitochondrial energy metabolism (Wikipedia). Cardiolipin biosynthesis occurs mainly in the mitochondria, but there also exists an alternative synthesis route for CDP-diacylglycerol that takes place in the endoplasmic reticulum. This second route may supplement this pathway. All membrane-localized enzymes are coloured dark green in the image. First, dihydroxyacetone phosphate (or glycerone phosphate) from glycolysis is used by the cytosolic enzyme glycerol-3-phosphate dehydrogenase [NAD(+)] to synthesize sn-glycerol 3-phosphate. Second, the mitochondrial outer membrane enzyme glycerol-3-phosphate acyltransferase esterifies an acyl-group to the sn-1 position of sn-glycerol 3-phosphate to form 1-acyl-sn-glycerol 3-phosphate (lysophosphatidic acid or LPA). Third, the enzyme 1-acyl-sn-glycerol-3-phosphate acyltransferase converts LPA into phosphatidic acid (PA or 1,2-diacyl-sn-glycerol 3-phosphate) by esterifying an acyl-group to the sn-2 position of the glycerol backbone. PA is then transferred to the inner mitochondrial membrane to continue cardiolipin synthesis. Fourth, magnesium-dependent phosphatidate cytidylyltransferase catalyzes the conversion of PA into CDP-diacylglycerol. Fifth, CDP-diacylglycerol--glycerol-3-phosphate 3-phosphatidyltransferase synthesizes phosphatidylglycerophosphate (PGP). Sixth, phosphatidylglycerophosphatase and protein-tyrosine phosphatase dephosphorylates PGP to form phosphatidylglycerol (PG). Last, cardiolipin synthase catalyzes the synthesis of cardiolipin by transferring a phosphatidyl group from a second CDP-diacylglycerol to PG. It requires a divalent metal cation cofactor.

References
PMID 16678169, PMID 21173190, PMID 22409430, PMID 18238778, PMID 16460752, PMID 24549054, PMID 7772607, PMID 14702039, PMID 17974005